Galactose metabolism in an organism or community that the file does not name
Subsystem of SR_BR (itsamit/BovineGut), a genome-scale metabolic model of an organism or community that the file does not name. It holds 29 reactions and 29 genes.
The model file names no subsystems; reactions are grouped by the subsystem or pathway that their identifiers have in BiGG, VMH, KEGG or MetaCyc, so a group may be only a fragment of its pathway.

1. 3 O alpha D Galactosyl 1D myo inositol galactohydrolase (rxn00890_c0sr), EC 3.2.1.22
   Galactinol + H2O <-> L-Inositol + Galactose  (c0sr)
   Genes: fig|6666666.1104745.peg.213

2. Epimelibiose galactohydrolase (rxn00977_c0sr), EC 3.2.1.22
   Epimelibiose + H2O <-> D-Mannose + Galactose  (c0sr)
   Genes: fig|6666666.1104745.peg.213

3. melibiose galactohydrolase (rxn00817_c0sr), EC 3.2.1.22
   Melibiose + H2O <-> D-Glucose + Galactose  (c0sr)
   Genes: fig|6666666.1104745.peg.924 or fig|6666666.1104745.peg.213

4. Galactosylglycerol galactohydrolase (rxn00819_c0sr), EC 3.2.1.22
   Galactosylglycerol + H2O <-> Glycerol + Galactose  (c0sr)
   Genes: fig|6666666.1104745.peg.213

5. ATP:D-galactose 1-phosphotransferase (rxn00808_c0sr), EC 2.7.1.6
   ATP + Galactose <-> ADP + H+ + D-Galactose 1-phosphate  (c0sr)
   Genes: fig|6666666.1104745.peg.921

6. UTP alpha D galactose 1 phosphate uridylyltransferase (rxn00355_c0sr), EC 2.7.7.10
   D-Galactose 1-phosphate + UTP <-> PPi + UDP-galactose  (c0sr)
   Genes: fig|6666666.1104745.peg.620 or fig|6666666.1104745.peg.919

7. UDPglucose 4-epimerase (rxn00214_c0sr), EC 5.1.3.2
   UDP-glucose <-> UDP-galactose  (c0sr)
   Genes: fig|6666666.1104745.peg.185 or fig|6666666.1104745.peg.1821 or fig|6666666.1104745.peg.1264 or fig|6666666.1104745.peg.920 or fig|6666666.1104745.peg.1722 or fig|6666666.1104745.peg.89

8. UDP-D-galactopyranose furanomutase (rxn00358_c0sr), EC 5.4.99.9
   UDP-galactose <-> UDP-D-galacto-1,4-furanose  (c0sr)
   Genes: fig|6666666.1104745.peg.186

9. Melibiitol galactohydrolase (rxn02093_c0sr), EC 3.2.1.22
   Melibiitol + H2O <-> Sorbitol + Galactose  (c0sr)
   Genes: fig|6666666.1104745.peg.213

10. D-Galactose 6-phosphate ketol-isomerase (rxn02318_c0sr), EC 5.3.1.26
   6-Phospho-D-galactose <-> D-Tagatose 6-phosphate  (c0sr)
   Genes: fig|6666666.1104745.peg.1989

11. ATP:D-tagatose-6-phosphate 1-phosphotransferase (rxn02314_c0sr), EC 2.7.1.11, 2.7.1.144, 2.7.1.56
   D-Tagatose 6-phosphate + ATP <-> D-Tagatose 1,6-biphosphate + ADP + H+  (c0sr)
   Genes: ((fig|6666666.1104745.peg.1923) and unknown gene) or fig|6666666.1104745.peg.2114 or fig|6666666.1104745.peg.1964 or fig|6666666.1104745.peg.921

12. D tagatose 1 6 bisphosphate D glyceraldehyde 3 phosphate lyase glycerone phosphate forming (rxn00787_c0sr), EC 4.1.2.40
   D-Tagatose 1,6-biphosphate <-> Glycerone-phosphate + Glyceraldehyde3-phosphate  (c0sr)
   Genes: fig|6666666.1104745.peg.298

13. 2 dehydro 3 deoxy D galactonate 6 phosphate D glyceraldehyde 3 phosphate lyase pyruvate forming (rxn00783_c0sr), EC 4.1.2.21, 4.1.2.55
   2-Dehydro-3-deoxy-D-galactonate 6-phosphate <-> Pyruvate + Glyceraldehyde3-phosphate  (c0sr)
   Genes: fig|6666666.1104745.peg.1994 or fig|6666666.1104745.peg.1171

14. Galactitol-1-phosphate:NAD oxidoreductase (rxn03856_c0sr), EC 1.1.1.-, 1.1.1.251
   NAD + Galactitol 1-phosphate <-> NADH + H+ + D-Tagatose 6-phosphate  (c0sr)
   Genes: fig|6666666.1104745.peg.192 or fig|6666666.1104745.peg.226 or fig|6666666.1104745.peg.226 or fig|6666666.1104745.peg.192

15. a-galactosidase (stachyose) (rxn02596_c0sr), EC 3.2.1.22
   Stachyose + H2O -> Galactose + Melitose  (c0sr)
   Genes: fig|6666666.1104745.peg.924 or fig|6666666.1104745.peg.213

16. Raffinose galactohydrolase (rxn00818_c0sr), EC 3.2.1.22
   Melitose + H2O -> Sucrose + Galactose  (c0sr)
   Genes: fig|6666666.1104745.peg.924 or fig|6666666.1104745.peg.213

17. Raffinose fructohydrolase (rxn01737_c0sr), EC 3.2.1.26
   H2O + Melitose -> D-Fructose + Melibiose  (c0sr)
   Genes: fig|6666666.1104745.peg.216

18. rxn03838 (rxn03838_c0sr), EC 3.2.1.22
   Manninotriose + H2O -> Galactose + Melibiose  (c0sr)
   Genes: fig|6666666.1104745.peg.924 or fig|6666666.1104745.peg.213

19. ATP:D-tagatose-6-phosphate 1-phosphotransferase (rxn02314_c0br), EC 2.7.1.11, 2.7.1.144, 2.7.1.56
   D-Tagatose 6-phosphate + ATP <-> D-Tagatose 1,6-biphosphate + ADP + H+  (c0br)
   Genes: fig|6666666.1104739.peg.1828

20. UDPglucose 4-epimerase (rxn00214_c0br), EC 5.1.3.2
   UDP-glucose <-> UDP-galactose  (c0br)
   Genes: fig|6666666.1104739.peg.874

21. UDP-D-galactopyranose furanomutase (rxn00358_c0br), EC 5.4.99.9
   UDP-galactose <-> UDP-D-galacto-1,4-furanose  (c0br)
   Genes: fig|6666666.1104739.peg.1030

22. UTP alpha D galactose 1 phosphate uridylyltransferase (rxn00355_c0br), EC 2.7.7.10
   D-Galactose 1-phosphate + UTP <-> PPi + UDP-galactose  (c0br)
   Genes: fig|6666666.1104739.peg.1829

23. a-galactosidase (stachyose) (rxn02596_c0br), EC 3.2.1.22
   Stachyose + H2O -> Galactose + Melitose  (c0br)
   Genes: fig|6666666.1104739.peg.1284

24. melibiose galactohydrolase (rxn00817_c0br), EC 3.2.1.22
   Melibiose + H2O <-> D-Glucose + Galactose  (c0br)
   Genes: fig|6666666.1104739.peg.1284

25. ATP:D-galactose 1-phosphotransferase (rxn00808_c0br), EC 2.7.1.6
   ATP + Galactose <-> ADP + H+ + D-Galactose 1-phosphate  (c0br)
   Genes: fig|6666666.1104739.peg.1828

26. Raffinose galactohydrolase (rxn00818_c0br), EC 3.2.1.22
   Melitose + H2O -> Sucrose + Galactose  (c0br)
   Genes: fig|6666666.1104739.peg.1284

27. sucrose glucohydrolase (rxn00575_c0br), EC 3.2.1.10, 3.2.1.20, 3.2.1.48
   H2O + Sucrose -> D-Glucose + D-Fructose  (c0br)
   Genes: fig|6666666.1104739.peg.1279

28. 2 dehydro 3 deoxy D galactonate 6 phosphate D glyceraldehyde 3 phosphate lyase pyruvate forming (rxn00783_c0br), EC 4.1.2.21, 4.1.2.55
   2-Dehydro-3-deoxy-D-galactonate 6-phosphate <-> Pyruvate + Glyceraldehyde3-phosphate  (c0br)
   Genes: fig|6666666.1104739.peg.863

29. rxn03838 (rxn03838_c0br), EC 3.2.1.22
   Manninotriose + H2O -> Galactose + Melibiose  (c0br)
   Genes: fig|6666666.1104739.peg.1284

Genes: fig|6666666.1104745.peg.213, fig|6666666.1104745.peg.1923, fig|6666666.1104745.peg.2114, fig|6666666.1104745.peg.1964, fig|6666666.1104745.peg.921, fig|6666666.1104745.peg.185, fig|6666666.1104745.peg.1821, fig|6666666.1104745.peg.1264, fig|6666666.1104745.peg.920, fig|6666666.1104745.peg.1722, fig|6666666.1104745.peg.89, fig|6666666.1104745.peg.298, fig|6666666.1104745.peg.186, fig|6666666.1104745.peg.1989, fig|6666666.1104745.peg.924, fig|6666666.1104745.peg.192, fig|6666666.1104745.peg.226, fig|6666666.1104745.peg.620, fig|6666666.1104745.peg.919, fig|6666666.1104745.peg.216, fig|6666666.1104745.peg.1994, fig|6666666.1104745.peg.1171, fig|6666666.1104739.peg.1828, fig|6666666.1104739.peg.874, fig|6666666.1104739.peg.1279, fig|6666666.1104739.peg.1030, fig|6666666.1104739.peg.1284, fig|6666666.1104739.peg.1829, fig|6666666.1104739.peg.863